Cardiolipin Biosynthesis CL(i-13:0/i-14:0/a-13:0/i-19:0)[rac] (SMP0391634)

Organism: Homo sapiens
Category: Metabolite Pathway / Metabolic

Summary:
Cardiolipin (CL) is an important component of the inner mitochondrial membrane where it constitutes about 20% of the total lipid composition. It is essential for the optimal function of numerous enzymes that are involved in mitochondrial energy metabolism (Wikipedia). Cardiolipin biosynthesis occurs mainly in the mitochondria, but there also exists an alternative synthesis route for CDP-diacylglycerol that takes place in the endoplasmic reticulum. This second route may supplement this pathway. All membrane-localized enzymes are coloured dark green in the image. First, dihydroxyacetone phosphate (or glycerone phosphate) from glycolysis is used by the cytosolic enzyme glycerol-3-phosphate dehydrogenase [NAD(+)] to synthesize sn-glycerol 3-phosphate. Second, the mitochondrial outer membrane enzyme glycerol-3-phosphate acyltransferase esterifies an acyl-group to the sn-1 position of sn-glycerol 3-phosphate to form 1-acyl-sn-glycerol 3-phosphate (lysophosphatidic acid or LPA). Third, the enzyme 1-acyl-sn-glycerol-3-phosphate acyltransferase converts LPA into phosphatidic acid (PA or 1,2-diacyl-sn-glycerol 3-phosphate) by esterifying an acyl-group to the sn-2 position of the glycerol backbone. PA is then transferred to the inner mitochondrial membrane to continue cardiolipin synthesis. Fourth, magnesium-dependent phosphatidate cytidylyltransferase catalyzes the conversion of PA into CDP-diacylglycerol. Fifth, CDP-diacylglycerol--glycerol-3-phosphate 3-phosphatidyltransferase synthesizes phosphatidylglycerophosphate (PGP). Sixth, phosphatidylglycerophosphatase and protein-tyrosine phosphatase dephosphorylates PGP to form phosphatidylglycerol (PG). Last, cardiolipin synthase catalyzes the synthesis of cardiolipin by transferring a phosphatidyl group from a second CDP-diacylglycerol to PG. It requires a divalent metal cation cofactor.

Reactions among these elements:
1. Dihydroxyacetone phosphate + NADH => Glycerol 3-phosphate + NAD; enzyme: Glycerol-3-phosphate dehydrogenase [NAD(+)], cytoplasmic (GPD1)
2. Isotridecanoyl-CoA + Glycerol 3-phosphate => Coenzyme A + LysoPA(i-13:0/0:0); enzyme: Glycerol-3-phosphate acyltransferase (GPAM)
3. LysoPA(i-13:0/0:0) + Isotetradecanoyl-CoA => PA(i-13:0/i-14:0) + Coenzyme A; enzyme: 1-Acyl-sn-glycerol-3-phosphate acyltransferase epsilon (AGPAT5)
4. Cytidine triphosphate + PA(i-13:0/i-14:0) => Pyrophosphate + CDP-DG(i-13:0/i-14:0); enzyme: Phosphatidate cytidylyltransferase 2 (CDS2)
5. CDP-DG(i-13:0/i-14:0) + Glycerol 3-phosphate => PGP(i-13:0/i-14:0) + Cytidine monophosphate; enzyme: CDP-diacylglycerol--glycerol-3-phosphate 3-phosphatidyltransferase, mitochondrial (PGS1)

Proteins:
Glycerol-3-phosphate dehydrogenase [NAD(+)], cytoplasmic (GPD1, P21695); 1-Acyl-sn-glycerol-3-phosphate acyltransferase epsilon (AGPAT5, Q9NUQ2); Phosphatidate cytidylyltransferase 2 (CDS2, O95674); CDP-diacylglycerol--glycerol-3-phosphate 3-phosphatidyltransferase, mitochondrial (PGS1, Q32NB8); Phosphatidylglycerophosphatase and protein-tyrosine phosphatase 1 (PTPMT1, Q8WUK0); Cardiolipin synthase (CRLS1, Q9UJA2)

Metabolites:
CDP-DG(a-13:0/i-19:0); CDP-DG(i-13:0/i-14:0); Cytidine monophosphate; Cytidine triphosphate; Dihydroxyacetone phosphate; Glycerol 3-phosphate; Isotetradecanoyl-CoA; Isotridecanoyl-CoA; LysoPA(i-13:0/0:0); NAD; NADH; PA(i-13:0/i-14:0); PG(16:0/16:0); PGP(i-13:0/i-14:0)

References:
PMID 16678169, PMID 21173190, PMID 22409430, PMID 18238778, PMID 16460752, PMID 24549054, PMID 7772607, PMID 14702039, PMID 17974005